fatty acid beta-oxidation VI (peroxisome) in an organism or community that the file does not name
Subsystem of output_pathwaytools_HS (PaulineGHG/aucomana), a genome-scale metabolic model of an organism or community that the file does not name. It holds 4 reactions and 7 genes.

1. 2,3,4-saturated fatty acyl-CoA synthetase
   ATP + a 2,3,4-saturated fatty acid + CoA => a 2,3,4-saturated fatty acyl CoA + diphosphate + AMP  (cytosol)
   Genes: EcHS_A1893

2. enoyl-CoA hydratase
   a (2E)-2-enoyl-CoA + H2O => a 2,3,4-saturated (3S)-3-hydroxyacyl-CoA  (cytosol)
   Genes: (EcHS_A1481) or (EcHS_A4069) or (EcHS_A2492)

3. fatty oxidation complex, alpha subunit FadJ
   a 2,3,4-saturated (3S)-3-hydroxyacyl-CoA + NAD+ => NADH + a 2,3,4-saturated 3-oxoacyl-CoA + H+  (cytosol)
   Genes: (EcHS_A4069) or (EcHS_A2492)

4. beta-ketoadipyl CoA thiolase
   CoA + a 2,3,4-saturated 3-oxoacyl-CoA => a 2,3,4-saturated fatty acyl CoA + acetyl-CoA  (cytosol)
   Genes: (EcHS_A4068) or (EcHS_A1484) or (EcHS_A2493)

Genes: EcHS_A1893, EcHS_A1481, EcHS_A4069, EcHS_A2492, EcHS_A4068, EcHS_A1484, EcHS_A2493